# Cardiolipin Biosynthesis CL(18:0/18:0/22:6(4Z,7Z,10Z,13Z,16Z,19Z)/20:2(11Z,14Z)) (SMP0289846)

Organism: Mus musculus
Category: Metabolite Pathway / Metabolic

## Description
Cardiolipin (CL) is an important component of the inner mitochondrial membrane where it constitutes about 20% of the total lipid composition. It is essential for the optimal function of numerous enzymes that are involved in mitochondrial energy metabolism (Wikipedia). Cardiolipin biosynthesis occurs mainly in the mitochondria, but there also exists an alternative synthesis route for CDP-diacylglycerol that takes place in the endoplasmic reticulum. This second route may supplement this pathway. All membrane-localized enzymes are coloured dark green in the image. First, dihydroxyacetone phosphate (or glycerone phosphate) from glycolysis is used by the cytosolic enzyme glycerol-3-phosphate dehydrogenase [NAD(+)] to synthesize sn-glycerol 3-phosphate. Second, the mitochondrial outer membrane enzyme glycerol-3-phosphate acyltransferase esterifies an acyl-group to the sn-1 position of sn-glycerol 3-phosphate to form 1-acyl-sn-glycerol 3-phosphate (lysophosphatidic acid or LPA). Third, the enzyme 1-acyl-sn-glycerol-3-phosphate acyltransferase converts LPA into phosphatidic acid (PA or 1,2-diacyl-sn-glycerol 3-phosphate) by esterifying an acyl-group to the sn-2 position of the glycerol backbone. PA is then transferred to the inner mitochondrial membrane to continue cardiolipin synthesis. Fourth, magnesium-dependent phosphatidate cytidylyltransferase catalyzes the conversion of PA into CDP-diacylglycerol. Fifth, CDP-diacylglycerol--glycerol-3-phosphate 3-phosphatidyltransferase synthesizes phosphatidylglycerophosphate (PGP). Sixth, phosphatidylglycerophosphatase and protein-tyrosine phosphatase dephosphorylates PGP to form phosphatidylglycerol (PG). Last, cardiolipin synthase catalyzes the synthesis of cardiolipin by transferring a phosphatidyl group from a second CDP-diacylglycerol to PG. It requires a divalent metal cation cofactor.

## Reactions among these elements
1. Dihydroxyacetone phosphate + NADH => Glycerol 3-phosphate + NAD; enzyme: Glycerol-3-phosphate dehydrogenase [NAD(+)], cytoplasmic (Gpd1)
2. Stearoyl-CoA + Glycerol 3-phosphate => Coenzyme A + LysoPA(18:0/0:0); enzyme: Glycerol-3-phosphate acyltransferase (Gpam), glycerol-3-phosphate acyltransferase
3. LysoPA(18:0/0:0) + Stearoyl-CoA => PA(18:0/18:0) + Coenzyme A; enzyme: 1-Acyl-sn-glycerol-3-phosphate acyltransferase epsilon (Agpat5)
4. Cytidine triphosphate + PA(18:0/18:0) => Pyrophosphate + CDP-DG(18:0/18:0); enzyme: Phosphatidate cytidylyltransferase 2 (Cds2)
5. CDP-DG(18:0/18:0) + Glycerol 3-phosphate => PGP(18:0/18:0) + Cytidine monophosphate; enzyme: CDP-diacylglycerol--glycerol-3-phosphate 3-phosphatidyltransferase, mitochondrial (Pgs1)

## Proteins
Glycerol-3-phosphate dehydrogenase [NAD(+)], cytoplasmic (Gpd1, P13707); Glycerol-3-phosphate dehydrogenase [NAD(+)], cytoplasmic (Gpd1, Q5DTS5); 1-Acyl-sn-glycerol-3-phosphate acyltransferase epsilon (Agpat5, Q9D1E8); 1-acyl-sn-glycerol-3-phosphate acyltransferase epsilon (Agpat5, Q8CGN6); Phosphatidate cytidylyltransferase 2 (Cds2, Q99L43); Phosphatidate cytidylyltransferase 2 (Cds2, Q6NSU1); CDP-diacylglycerol--glycerol-3-phosphate 3-phosphatidyltransferase, mitochondrial (Pgs1, Q8BHF7); CDP-diacylglycerol--glycerol-3-phosphate 3-phosphatidyltransferase, mitochondrial (Pgs1, Q8R4R7); Phosphatidylglycerophosphatase and protein-tyrosine phosphatase 1 (Ptpmt1, Q66GT5); Phosphatidylglycerophosphatase and protein-tyrosine phosphatase 1 (Ptpmt1, Q9D622); Glycerol-3-phosphate acyltransferase; Cardiolipin synthase

## Genes in the diagram
Gpam, Crls1

## Metabolites
CDP-DG(18:0/18:0); CDP-DG(22:6(4Z,7Z,10Z,13Z,16Z,19Z)/20:2(11Z,14Z)); Coenzyme A; Cytidine monophosphate; Cytidine triphosphate; Dihydroxyacetone phosphate; Glycerol 3-phosphate; Heptadecanoyl-CoA; Hydrogen Ion; LysoPA(18:0/0:0); NAD; NADH; PA(18:0/18:0); PG(16:0/16:0); PGP(18:0/18:0); Phosphate; Pyrophosphate; Stearoyl-CoA; Water

## References
PMID 3027100, PMID 3755721, PMID 3015943, PMID 1721057, PMID 16682971, PMID 16141072